AlgaGEM (anvasquezre/cobrapy_pipeline): genome-scale metabolic model of an organism or community that the file does not name
File AlgaGEM.xml in the GitHub repository anvasquezre/cobrapy_pipeline.

The model has 1718 reactions, 1890 metabolites and 1371 genes. Metabolites by compartment: cytosol 1626, plastid 102, peroxisome 52, mitochondrion 51, biomass 34, external 23, accumulation 2.

Subsystems (reactions, genes):
- Purine metabolism: 100, 89
- Fatty acid biosynthesis: 78, 18
- Pyrimidine metabolism: 75, 67
- Biosynthesis of steroids: 53, 43
- pathway not found: 51, 32
- Carbon fixation: 43, 36
- Glycolysis / Gluconeogenesis: 38, 31
- Fatty acid metabolism: 38, 18
- Starch and sucrose metabolism: 36, 76
- Pyruvate metabolism: 36, 49
- Valine, leucine and isoleucine degradation: 34, 35
- Tryptophan metabolism: 33, 39
- Glycine, serine and threonine metabolism: 33, 42
- Porphyrin and chlorophyll metabolism: 31, 40
- Glutamate metabolism: 30, 36
- Pentose phosphate pathway: 29, 20
- Arginine and proline metabolism: 27, 30
- Glycerophospholipid metabolism: 27, 34
- Galactose metabolism: 26, 20
- Tyrosine metabolism: 26, 41
- Metabolism of xenobiotics by cytochrome P450: 26, 15
- Glyoxylate and dicarboxylate metabolism: 25, 21
- Alanine and aspartate metabolism: 24, 46
- N-Glycan biosynthesis: 24, 23
- Urea cycle and metabolism of amino groups: 23, 24
- Valine, leucine and isoleucine biosynthesis: 22, 19
- Nitrogen metabolism: 22, 27
- Methionine metabolism: 22, 24
- Butanoate metabolism: 21, 30
- Glycerolipid metabolism: 21, 33
- Fructose and mannose metabolism: 21, 34
- Aminoacyl-tRNA biosynthesis: 21, 42
- Propanoate metabolism: 20, 20
- Citrate cycle (TCA cycle): 20, 17
- Diterpenoid biosynthesis: 20, 12
- Polyunsaturated fatty acid biosynthesis: 20, 16
- Lysine degradation: 19, 18
- Phenylalanine, tyrosine and tryptophan biosynthesis: 19, 27
- Pantothenate and CoA biosynthesis: 18, 17
- Carotenoid biosynthesis - General: 18, 5
- One carbon pool by folate: 17, 21
- Histidine metabolism: 17, 26
- Selenoamino acid metabolism: 17, 29
- Folate biosynthesis: 16, 30
- Lysine biosynthesis: 16, 13
- Inositol phosphate metabolism: 16, 89
- Androgen and estrogen metabolism: 16, 20
- Glutathione metabolism: 15, 19
- Reductive carboxylate cycle (CO2 fixation): 15, 14
- Phosphatidylinositol signaling system: 15, 89
- Sphingolipid metabolism: 15, 15
- Flavonoid biosynthesis: 15, 14
- Ubiquinone biosynthesis: 15, 14
- alpha-Linolenic acid metabolism: 15, 8
- 1- and 2-Methylnaphthalene degradation: 14, 10
- Nicotinate and nicotinamide metabolism: 13, 90
- beta-Alanine metabolism: 13, 21
- Benzoate degradation via CoA ligation: 13, 90
- Pentose and glucuronate interconversions: 13, 17
- Cysteine metabolism: 13, 17
- Aminosugars metabolism: 12, 15
- Ascorbate and aldarate metabolism: 12, 10
- Cyanoamino acid metabolism: 11, 22
- Bile acid biosynthesis: 11, 10
- Arachidonic acid metabolism: 11, 15
- Limonene and pinene degradation: 11, 12
- Riboflavin metabolism: 10, 13
- Nucleotide sugars metabolism: 10, 14
- Phenylalanine metabolism: 10, 90
- Sulfur metabolism: 9, 14
- Terpenoid biosynthesis: 9, 15
- Thiamine metabolism: 8, 8
- Stilbene, coumarine and lignin biosynthesis: 8, 11
- Methane metabolism: 7, 7
- Synthesis and degradation of ketone bodies: 7, 6
- Streptomycin biosynthesis: 7, 8
- Alkaloid biosynthesis II: 7, 14
- Naphthalene and anthracene degradation: 7, 4
- Biotin metabolism: 7, 8
- Fatty acid elongation in mitochondria: 7, 2
- Beta oxidation: 7, 0
- gamma-Hexachlorocyclohexane degradation: 7, 14
- Glycosylphosphatidylinositol(GPI)-anchor biosynthesis: 7, 7
- Glycosphingolipid biosynthesis - neo-lactoseries: 7, 1
- Taurine and hypotaurine metabolism: 6, 11
- Peptidoglycan biosynthesis: 6, 2
- Phosphate transporter/Dicarboxylate translocator: 5, 2
- Vitamin B6 metabolism: 5, 3
- Coumarine and phenylpropanoid biosynthesis (Lignin subunit: 5, 5
- Retinol metabolism: 5, 10
- Caprolactam degradation: 5, 7
- Lipopolysaccharide biosynthesis: 5, 5
- Ether lipid metabolism New!: 5, 11
- 3-Chloroacrylic acid degradation: 5, 4
- Oxigen transport: 4, 1
- Acetate transporter: 4, 1
- Benzoate degradation via hydroxylation: 4, 7
- Fluorene degradation: 4, 86
- Linoleic acid metabolism: 4, 9
- Aminophosphonate metabolism: 4, 13
- 1,1,1-Trichloro-2,2-bis(4-chlorophenyl)ethane (DDT) degradation: 4, 8
- Glycosphingolipid biosynthesis - globoseries: 4, 5
- Bisphenol A degradation: 4, 5
- Lipoic acid metabolism: 4, 4
- Test this equation: 4, 0
- NH3 transport: 3, 2
- ATP transporter: 3, 1
- ADP transporter: 3, 0
- AMP transporter: 3, 0
- Proton transporter: 3, 1
- Oxaloacetate transporter: 3, 1
- Inositol metabolism: 3, 2
- Alkaloid biosynthesis I: 3, 8
- Styrene degradation: 3, 3
- Monoterpenoid biosynthesis: 3, 2
- C21-Steroid hormone metabolism: 3, 1
- 1,4-Dichlorobenzene degradation: 3, 2
- Glycosaminoglycan degradation: 3, 2
- H2O transport: 2, 1
- Hydrogen production: 2, 0
- Pyruvate transporter: 2, 1
- CoA: 2, 1
- Malate transporter/Dicarboxylate translocator: 2, 2
- H2O transporter: 2, 1
- Glutamine transporter: 2, 1
- Glycolate transporter: 2, 1
- Glycerate transport: 2, 1
- Alanine transport: 2, 1
- Succinate transporter: 2, 1
- L-Ornithine transporter: 2, 0
- L-Citrulline transporter: 2, 0
- Citrate transporter: 2, 1
- Glutamate transporter: 2, 1
- (Transmembrane) Ascorbate and aldarate metabolism: 2, 3
- Non enzymatic reaction: 2, 1
- Oxidative phosphorilation (overall in mitochondria): 2, 0
- C5-Branched dibasic acid metabolism: 2, 2
- Reactions with no subsystem: 2, 1
- Sinapyl alcohol)): 2, 2
- coniferyl alcohol)): 2, 2
- Indole and ipecac alkaloid biosynthesis: 2, 7
- Glycolysis: 2, 1
- Ethylbenzene degradation: 2, 6
- Nitrobenzene degradation: 2, 11
- Heparan sulfate biosynthesis: 2, 1
- Glycosphingolipid biosynthesis - ganglioseries: 2, 3
- Glycosphingolipid biosynthesis - lactoseries: 2, 1
- Geraniol degradation: 2, 1
- Fluorobenzoate degradation: 2, 2
- ETC in chloroplast: 2, 0
- ETC mitochondria: 2, 0
- Biomass synthesis: 1, 0
- Glucose drain: 1, 0
- Sucrose drain: 1, 0
- Starch drain: 1, 0
- Glutamate drain: 1, 0
- Alanine drain: 1, 0
- Aspartate drain: 1, 0
- Glycine drain: 1, 0
- Serine drain: 1, 0
- Threonine drain: 1, 0
- Mehionine drain: 1, 0
- Cysteine drain: 1, 0
- Valine drain: 1, 0
- Leucine drain: 1, 0
- Isoleucine drain: 1, 0
- Glutamine drain: 1, 0
- Arginine drain: 1, 0
- Proline drain: 1, 0
- Lysine drain: 1, 0
- Histidine drain: 1, 0
- Phenylalanine drain: 1, 0
- Tyrosine drain: 1, 0
- Tryptophan drain: 1, 0
- Asparagine drain: 1, 0
- fructose drain: 1, 0
- FA biomass drain: 1, 0
- dATP drain: 1, 0
- dGTP drain: 1, 0
- dCTP drain: 1, 0
- dTTP drain: 1, 0
- ATP drain: 1, 0
- GTP drain: 1, 0
- CTP drain: 1, 0
- UTP drain: 1, 0
- CO2 transport: 1, 0
- Nitrate assimilation (NO3): 1, 1
- H2S transport: 1, 1
- Sulfate transporter (SO4)-2: 1, 2
- glucose transport: 1, 1
- Starch transport: 1, 0
- photons: 1, 0
- Sucrose exported: 1, 1
- Phosphate transport: 1, 0
- Carbonic Acid: 1, 0
- Glycolate excretion: 1, 0
- Serine transporter: 1, 0
- CO2 transporter: 1, 0
- ThPP transporter: 1, 1
- Aspartate transporter: 1, 1
- alpha-ketoglutarate transporters: 1, 1
- Glycine transporter: 1, 0
- Glucose translocator: 1, 1
- Malate transporter: 1, 1
- Sulfate transporter: 1, 1
- Nitrite transporter: 1, 1
- Maltose transporter: 1, 1
- alpha-ketoglutarate translocator: 1, 1
- CO2 fixation: 1, 0
- Fatty acid transporter (for beta oxidation): 1, 1
- Carbonic Acid, transport plastid: 1, 0
- phosphoenolpyruvate transporter: 1, 1
- 2-phosphoglycerate transporter: 1, 1
- alpha-D-Glucose 6-phosphate transporter: 1, 4
- Triose phosphate translocator (G3P): 1, 1
- Triose phosphate trasnlocator (glyceroneP): 1, 1
- Triose phosphate translocator (3-phosphoglycerate): 1, 1
- Isocitrate transporter: 1, 1
- Fatty acid transporter(for beta oxidation): 1, 1
- Glucose isomeres: 1, 0
- Ascorbate and alderate metabolism: 1, 0
- Pyrophosphate hydrolysis: 1, 1
- Catalase/peroxidase: 1, 2
- Nicotinate and nicotinamide metabolism Nicotinate and nicotinamide metabolism: 1, 1
- Novobiocin biosynthesis: 1, 6
- Purine metabolism (histidine): 1, 1
- Ferredoxin transhydrogenase: 1, 0
- Glyoxylate and dicarboxylate metabolism, photorespiration: 1, 1
- 4comaryl alcohol)): 1, 1
- Valine, leucine and isoleucine biosynthesis (""leucine): 1, 1
- Phenylalanine, tyrosine and tryptophan biosynthesis (triptophan): 1, 1
- Phenylalanine, tyrosine and tryptophan biosynthesis Phenylalanine, tyrosine and tryptophan biosynthesis (phenylalanine): 1, 3
- Phenylalanine, tyrosine and tryptophan biosynthesis (tyrosine): 1, 1
- Valine, leucine and isoleucine biosynthesis (""leucine""): 1, 2
- Ether lipid metabolism: 1, 2
- One carbon pool by folate (histidine): 1, 1
- Phenylalanine, tyrosine and tryptophan biosynthesis (phenylalanine): 1, 1
- TCA cycle: 1, 2
- Linear Electron Transport, ATP and NADPH generate from light (overall reaction in chloroplast): 1, 0
- Cyclic Electron Transport: 1, 0
- Glutamate transport: 1, 0
- Glutamine transport: 1, 0
- Aspartate transport: 1, 0
- Serine transport: 1, 0
- Formate transport: 1, 0
- Lactate transport: 1, 0
- Ethanol transport: 1, 0